Vitamins and Cofactor Biosynthesis in an organism or community that the file does not name
Subsystem of 1432_or_mb1_mdr_rdr_dp_mb2_lib_bz_fix (JorgeAEP/JorgeEspejel_MasterThesis), a genome-scale metabolic model of an organism or community that the file does not name. It holds 7 reactions and 5 genes.
The model file names no subsystems; reactions are grouped by the subsystem or pathway that their identifiers have in BiGG, VMH, KEGG or MetaCyc, so a group may be only a fragment of its pathway.

reaction | equation | compartment | EC | gene rule | PMID
ADCPS1: Adenosylcobinamide-phosphate synthase | Adenosyl-cobyric acid + 1-Aminopropan-2-ol + ATP → Adenosyl cobinamide + ADP + H+ + Phosphate | cytosol | 6.3.1.10 | KOCFGI_01574 or KOCFGI_01575 | -
ADCPS2: Adenosylcobinamide-phosphate synthase | Adenosyl-cobyric acid + D-1-Aminopropan-2-ol O-phosphate + ATP → Adenosyl cobinamide phosphate + ADP + H+ + Phosphate | cytosol | 6.3.1.10 | KOCFGI_01574 or KOCFGI_01575 | -
HMPK2: Hydroxymethylpyrimidine kinase (CTP) | 4-Amino-5-hydroxymethyl-2-methylpyrimidine + CTP → 4-Amino-2-methyl-5-phosphomethylpyrimidine + CDP + H+ | cytosol | - | KOCFGI_03568 | -
HMPK3: Hydroxymethylpyrimidine kinase (UTP) | 4-Amino-5-hydroxymethyl-2-methylpyrimidine + UTP → 4-Amino-2-methyl-5-phosphomethylpyrimidine + H+ + UDP | cytosol | - | KOCFGI_03568 | -
HMPK4: Hydroxymethylpyrimidine kinase (GTP) | 4-Amino-5-hydroxymethyl-2-methylpyrimidine + GTP → 4-Amino-2-methyl-5-phosphomethylpyrimidine + GDP + H+ | cytosol | - | KOCFGI_03568 | -
MTHFR: 5,10-methylenetetrahydrofolate reductase (FADH2) | FADH2 + H+ + 5,10-Methylenetetrahydrofolate → 5-Methyltetrahydrofolate + FAD | cytosol | 1.7.99.5 | KOCFGI_01612 | -
PPNCL: Phosphopantothenate-cysteine ligase | D-4'-Phosphopantothenate + CTP + L-Cysteine → N-((R)-4-Phosphopantothenoyl)-L-cysteine + CDP + H+ + Phosphate | cytosol | 6.3.2.5 | KOCFGI_03573 | -

Genes: KOCFGI_01574, KOCFGI_01575, KOCFGI_03568, KOCFGI_01612, KOCFGI_03573